Cardiolipin Biosynthesis CL(22:6(4Z,7Z,10Z,13Z,16Z,19Z)/18:2(9Z,12Z)/20:4(5Z,8Z,11Z,14Z)/22:5(7Z,10Z,13Z,16Z,19Z)) (SMP0243722)

Organism: Homo sapiens
Category: Metabolite Pathway / Metabolic

Reactions among these elements:
1. Dihydroxyacetone phosphate + NADH => Glycerol 3-phosphate + NAD; catalyst: Glycerol-3-phosphate dehydrogenase [NAD(+)], cytoplasmic (GPD1)
2. Docosahexaenoyl-CoA + Glycerol 3-phosphate => Coenzyme A + LysoPA(22:6(4Z,7Z,10Z,13Z,16Z,19Z)/0:0); catalyst: Glycerol-3-phosphate acyltransferase (GPAM)
3. LysoPA(22:6(4Z,7Z,10Z,13Z,16Z,19Z)/0:0) + Linoleoyl-CoA => PA(22:6(4Z,7Z,10Z,13Z,16Z,19Z)/18:2(9Z,12Z)) + Coenzyme A; catalyst: 1-Acyl-sn-glycerol-3-phosphate acyltransferase epsilon (AGPAT5)
4. Cytidine triphosphate + PA(22:6(4Z,7Z,10Z,13Z,16Z,19Z)/18:2(9Z,12Z)) => Pyrophosphate + CDP-DG(22:6(4Z,7Z,10Z,13Z,16Z,19Z)/18:2(9Z,12Z)); catalyst: Phosphatidate cytidylyltransferase 2 (CDS2)
5. CDP-DG(22:6(4Z,7Z,10Z,13Z,16Z,19Z)/18:2(9Z,12Z)) + Glycerol 3-phosphate => PGP(22:6(4Z,7Z,10Z,13Z,16Z,19Z)/18:2(9Z,12Z)) + Cytidine monophosphate; catalyst: CDP-diacylglycerol--glycerol-3-phosphate 3-phosphatidyltransferase, mitochondrial (PGS1)

Proteins:
Glycerol-3-phosphate dehydrogenase [NAD(+)], cytoplasmic (GPD1, P21695); 1-Acyl-sn-glycerol-3-phosphate acyltransferase epsilon (AGPAT5, Q9NUQ2); Phosphatidate cytidylyltransferase 2 (CDS2, O95674); CDP-diacylglycerol--glycerol-3-phosphate 3-phosphatidyltransferase, mitochondrial (PGS1, Q32NB8); Phosphatidylglycerophosphatase and protein-tyrosine phosphatase 1 (PTPMT1, Q8WUK0); Cardiolipin synthase (CRLS1, Q9UJA2); Glycerol-3-phosphate acyltransferase

Genes in the diagram:
GPAM

Metabolites:
CDP-DG(20:4(5Z,8Z,11Z,14Z)/22:5(7Z,10Z,13Z,16Z,19Z)); CDP-DG(22:6(4Z,7Z,10Z,13Z,16Z,19Z)/18:2(9Z,12Z)); Coenzyme A; Cytidine monophosphate; Cytidine triphosphate; Dihydroxyacetone phosphate; Docosahexaenoyl-CoA; Glycerol 3-phosphate; Hydrogen Ion; Linoleoyl-CoA; LysoPA(22:6(4Z,7Z,10Z,13Z,16Z,19Z)/0:0); NAD; NADH; PA(22:6(4Z,7Z,10Z,13Z,16Z,19Z)/18:2(9Z,12Z)); PG(16:0/16:0); PGP(22:6(4Z,7Z,10Z,13Z,16Z,19Z)/18:2(9Z,12Z)); Phosphate; Pyrophosphate; Water

Description:
Cardiolipin (CL) is an important component of the inner mitochondrial membrane where it constitutes about 20% of the total lipid composition. It is essential for the optimal function of numerous enzymes that are involved in mitochondrial energy metabolism (Wikipedia). Cardiolipin biosynthesis occurs mainly in the mitochondria, but there also exists an alternative synthesis route for CDP-diacylglycerol that takes place in the endoplasmic reticulum. This second route may supplement this pathway. All membrane-localized enzymes are coloured dark green in the image. First, dihydroxyacetone phosphate (or glycerone phosphate) from glycolysis is used by the cytosolic enzyme glycerol-3-phosphate dehydrogenase [NAD(+)] to synthesize sn-glycerol 3-phosphate. Second, the mitochondrial outer membrane enzyme glycerol-3-phosphate acyltransferase esterifies an acyl-group to the sn-1 position of sn-glycerol 3-phosphate to form 1-acyl-sn-glycerol 3-phosphate (lysophosphatidic acid or LPA). Third, the enzyme 1-acyl-sn-glycerol-3-phosphate acyltransferase converts LPA into phosphatidic acid (PA or 1,2-diacyl-sn-glycerol 3-phosphate) by esterifying an acyl-group to the sn-2 position of the glycerol backbone. PA is then transferred to the inner mitochondrial membrane to continue cardiolipin synthesis. Fourth, magnesium-dependent phosphatidate cytidylyltransferase catalyzes the conversion of PA into CDP-diacylglycerol. Fifth, CDP-diacylglycerol--glycerol-3-phosphate 3-phosphatidyltransferase synthesizes phosphatidylglycerophosphate (PGP). Sixth, phosphatidylglycerophosphatase and protein-tyrosine phosphatase dephosphorylates PGP to form phosphatidylglycerol (PG). Last, cardiolipin synthase catalyzes the synthesis of cardiolipin by transferring a phosphatidyl group from a second CDP-diacylglycerol to PG. It requires a divalent metal cation cofactor.

References:
PMID 16678169, PMID 21173190, PMID 22409430, PMID 16460752, PMID 24549054, PMID 7772607, PMID 14702039, PMID 17974005